A KEGG organism pathway
Organism: Mycobacterium tuberculosis KZN 605 (Prokaryotes > Bacteria > Actinomycetota > Mycobacterium)
Genes are placed on KEGG's reference pathway by orthology. The organism may not use every step.

Reactions
* 3-Oxo-OPC8-CoA => OPC6-CoA. OPC6-CoA + Acetyl-CoA <=> CoA + 3-Oxo-OPC8-CoA (R07891, EC 2.3.1.16). Catalysed by acetyl-CoA acyltransferase: TBXG_001173.
* 3-Oxo-OPC6-CoA => OPC4-CoA. OPC4-CoA + Acetyl-CoA <=> CoA + 3-Oxo-OPC6-CoA (R07895, EC 2.3.1.16). Catalysed by acetyl-CoA acyltransferase: TBXG_001173.
* 3-Oxo-OPC4-CoA => (+)-7-Isojasmonic acid CoA. (+)-7-Isojasmonic acid CoA + Acetyl-CoA <=> CoA + 3-Oxo-OPC4-CoA (R07899, EC 2.3.1.16). Catalysed by acetyl-CoA acyltransferase: TBXG_001173.

Name of this pathway: alpha-Linolenic acid metabolism - Mycobacterium tuberculosis KZN 605
KEGG pathway mtz00592
Class: Metabolism > Lipid metabolism
